jasmonic acid biosynthesis in Pseudomonas putida KT2440
Subsystem of RA11 (SystemsBioinformatics/pub-data), a genome-scale metabolic model of Pseudomonas putida KT2440. It holds 3 reactions and 1 gene.

- CoA + 3-oxo-2-(cis-2'-pentenyl)-cyclopentane-1-(3-oxobutanoyl)-CoA -> acetyl-CoA + (+)-7-epi-jasmonoyl-CoA in the system. OPC4-3-ketoacyl-CoA thiolase;3-ketoacyl-CoA thiolase, peroxisomal;3-oxoacyl CoA thiolase (EC 2.3.1.16), encoded by PP_2051.
- CoA + 3-oxo-2-(cis-2'-pentenyl)-cyclopentane-1-(3-oxohexanoyl)-CoA -> acetyl-CoA + 3-oxo-2-(cis-2'-pentenyl)-cyclopentane-1-butanoyl-CoA in the system. 3-oxoacyl CoA thiolase;3-ketoacyl-CoA thiolase, peroxisomal;OPC6-3-ketoacyl-CoA thiolase (EC 2.3.1.16), encoded by PP_2051.
- CoA + 3-oxo-2-(cis-2'-pentenyl)-cyclopentane-1-(3-oxooctanoyl)-CoA -> acetyl-CoA + 3-oxo-2-(cis-2'-pentenyl)-cyclopentane-1-hexanoyl-CoA in the system. OPC8-3-ketoacyl-CoA thiolase;3-oxoacyl CoA thiolase;3-ketoacyl-CoA thiolase, peroxisomal (EC 2.3.1.16), encoded by PP_2051.